Metabolic pathways - Escherichia coli O145:H28 RM13514 (EHEC) (part 6 of 10)
KEGG pathway ecoo01100
Organism: Escherichia coli O145:H28 RM13514 (EHEC) (Prokaryotes > Bacteria > Enterobacteria > Escherichia)
The steps and any description are KEGG's general ones. This genome's genes are matched to them by orthology.

## Methylaspartate cycle (module M00740, partly present)
8) L-threo-3-Methylaspartate <=> Mesaconate. L-threo-3-Methylaspartate <=> Mesaconate + Ammonia (R03696, EC 4.3.1.2). Catalysed by methylaspartate ammonia-lyase: ECRM13514_0750.
9) Mesaconate <=> 2-Methylfumaryl-CoA. Reaction R10904. No gene is listed for this step.
10) 2-Methylfumaryl-CoA <=> L-erythro-3-Methylmalyl-CoA. Reaction R05076. No gene is listed for this step.
11) L-erythro-3-Methylmalyl-CoA <=> Glyoxylate. Reaction R00934. No gene is listed for this step.
12) Glyoxylate + Acetyl-CoA <=> L-Malyl-CoA. Reaction R00473. No gene is listed for this step.
13) L-Malyl-CoA <=> (S)-Malate. Reaction R10612. No gene is listed for this step.
14) (S)-Malate <=> Oxaloacetate. Reaction R00342 (mdh), as in step 10 of module M00009.

## Cobalamin biosynthesis, cobyrinate a,c-diamide => cobalamin (module M00122, partly present)
1) Cob(II)yrinate a,c diamide <=> Adenosyl cobyrinate a,c diamide. 2 ATP + 2 Cob(II)yrinate a,c diamide + [Reduced NADPH---hemoprotein reductase] <=> 2 Triphosphate + 2 Adenosyl cobyrinate a,c diamide + [Oxidized NADPH---hemoprotein reductase] (R12184, EC 2.5.1.17). Catalysed by cob(I)alamin adenosyltransferase: ECRM13514_0745, btuR (ECRM13514_1688).
2) Adenosyl cobyrinate a,c diamide <=> Adenosyl cobyrinate hexaamide. Reaction R05225. No gene is listed for this step.
3) Adenosyl cobyrinate hexaamide <=> Adenosyl cobinamide. Reaction R07302. No gene is listed for this step.
4) Adenosyl cobinamide <=> Adenosyl cobinamide phosphate. Adenosyl cobinamide + ATP <=> Adenosyl cobinamide phosphate + ADP (R05221, EC 2.7.1.156). Catalysed by adenosylcobinamide kinase / adenosylcobinamide-phosphate guanylyltransferase: cobU (ECRM13514_2625). Alternatively: Adenosyl cobinamide + GTP <=> Adenosyl cobinamide phosphate + GDP (R06558, EC 2.7.1.156). Catalysed by adenosylcobinamide kinase / adenosylcobinamide-phosphate guanylyltransferase: cobU.
5) Adenosyl cobinamide phosphate <=> Adenosine-GDP-cobinamide. Adenosyl cobinamide phosphate + GTP <=> Adenosine-GDP-cobinamide + Diphosphate (R05222, EC 2.7.7.62). Catalysed by adenosylcobinamide kinase / adenosylcobinamide-phosphate guanylyltransferase: cobU.
6) New starting compound: Dimethylbenzimidazole <=> N1-(5-Phospho-alpha-D-ribosyl)-5,6-dimethylbenzimidazole. Nicotinate D-ribonucleotide + Dimethylbenzimidazole <=> Nicotinate + N1-(5-Phospho-alpha-D-ribosyl)-5,6-dimethylbenzimidazole + H+ (R04148, EC 2.4.2.21). Catalysed by nicotinate-nucleotide--dimethylbenzimidazole phosphoribosyltransferase: cobT (ECRM13514_2623).
7) N1-(5-Phospho-alpha-D-ribosyl)-5,6-dimethylbenzimidazole <=> alpha-Ribazole. N1-(5-Phospho-alpha-D-ribosyl)-5,6-dimethylbenzimidazole + H2O <=> alpha-Ribazole + Orthophosphate (R04594, EC 3.1.3.73). Catalysed by alpha-ribazole phosphatase: phpB (ECRM13514_0662).
8) Adenosine-GDP-cobinamide + alpha-Ribazole <=> Cobamide coenzyme. Cobamide coenzyme + GMP <=> Adenosine-GDP-cobinamide + alpha-Ribazole (R05223, EC 2.7.8.26). Catalysed by adenosylcobinamide-GDP ribazoletransferase: cobS (ECRM13514_2624).

## Phenylacetate degradation, phenylaxetate => acetyl-CoA/succinyl-CoA (module M00878, partly present)
1) Phenylacetic acid <=> Phenylacetyl-CoA. Reaction R02539. No gene is listed for this step.
2) Phenylacetyl-CoA <=> 2-(1,2-Epoxy-1,2-dihydrophenyl)acetyl-CoA. Phenylacetyl-CoA + Oxygen + NADPH + H+ <=> 2-(1,2-Epoxy-1,2-dihydrophenyl)acetyl-CoA + H2O + NADP+ (R09838, EC 1.14.13.149). Catalysed by ring-1,2-phenylacetyl-CoA epoxidase subunit PaaA: paaG (ECRM13514_1997); ring-1,2-phenylacetyl-CoA epoxidase subunit PaaB: paaH (ECRM13514_1996); ring-1,2-phenylacetyl-CoA epoxidase subunit PaaC: paaI (ECRM13514_1995); ring-1,2-phenylacetyl-CoA epoxidase subunit PaaD: paaJ (ECRM13514_1994); ring-1,2-phenylacetyl-CoA epoxidase subunit PaaE: paaK (ECRM13514_1993).
3) 2-(1,2-Epoxy-1,2-dihydrophenyl)acetyl-CoA <=> 2-Oxepin-2(3H)-ylideneacetyl-CoA. Reaction R09837. No gene is listed for this step.
4) 2-Oxepin-2(3H)-ylideneacetyl-CoA <=> 3-Oxo-5,6-dehydrosuberyl-CoA semialdehyde. 2-Oxepin-2(3H)-ylideneacetyl-CoA + H2O <=> 3-Oxo-5,6-dehydrosuberyl-CoA semialdehyde (R09836, EC 3.3.2.12). Catalysed by oxepin-CoA hydrolase / 3-oxo-5,6-dehydrosuberyl-CoA semialdehyde dehydrogenase: paaN (ECRM13514_1998).
5) 3-Oxo-5,6-dehydrosuberyl-CoA semialdehyde <=> 3-Oxo-5,6-dehydrosuberyl-CoA. 3-Oxo-5,6-dehydrosuberyl-CoA semialdehyde + NADP+ + H2O <=> 3-Oxo-5,6-dehydrosuberyl-CoA + NADPH + H+ (R09820, EC 1.2.1.91). Catalysed by oxepin-CoA hydrolase / 3-oxo-5,6-dehydrosuberyl-CoA semialdehyde dehydrogenase: paaN.
6) 3-Oxo-5,6-dehydrosuberyl-CoA <=> 5-Carboxy-2-pentenoyl-CoA. Reaction R09839. No gene is listed for this step.
7) 5-Carboxy-2-pentenoyl-CoA <=> (3S)-3-Hydroxyadipyl-CoA. 5-Carboxy-2-pentenoyl-CoA + H2O <=> (3S)-3-Hydroxyadipyl-CoA (R06942, EC 4.2.1.17). Catalysed by enoyl-CoA hydratase: paaA; 3-hydroxyacyl-CoA dehydrogenase / enoyl-CoA hydratase / 3-hydroxybutyryl-CoA epimerase: fadJ; 3-hydroxyacyl-CoA dehydrogenase / enoyl-CoA hydratase / 3-hydroxybutyryl-CoA epimerase / enoyl-CoA isomerase: fadB.
8) (3S)-3-Hydroxyadipyl-CoA <=> 3-Oxoadipyl-CoA. (3S)-3-Hydroxyadipyl-CoA + NAD+ <=> 3-Oxoadipyl-CoA + NADH + H+ (R06941, EC 1.1.1.157, 1.1.1.35). Catalysed by 3-hydroxybutyryl-CoA dehydrogenase: ECRM13514_1916; 3-hydroxyacyl-CoA dehydrogenase / enoyl-CoA hydratase / 3-hydroxybutyryl-CoA epimerase: fadJ; 3-hydroxyacyl-CoA dehydrogenase / enoyl-CoA hydratase / 3-hydroxybutyryl-CoA epimerase / enoyl-CoA isomerase: fadB.
9) 3-Oxoadipyl-CoA <=> Succinyl-CoA. Succinyl-CoA + Acetyl-CoA <=> CoA + 3-Oxoadipyl-CoA (R00829, EC 2.3.1.16). Catalysed by acetyl-CoA acyltransferase: fadI, fadA.

## Pyrimidine degradation, uracil => beta-alanine, thymine => 3-aminoisobutanoate (module M00046, partly present)
1) Uracil <=> 5,6-Dihydrouracil. 5,6-Dihydrouracil + NAD+ <=> Uracil + NADH + H+ (R00977, EC 1.3.1.1). Catalysed by dihydropyrimidine dehydrogenase (NAD+) subunit PreT: ECRM13514_2908; dihydropyrimidine dehydrogenase (NAD+) subunit PreA: yeiA (ECRM13514_2909).
2) 5,6-Dihydrouracil <=> 3-Ureidopropionate. 5,6-Dihydrouracil + H2O <=> 3-Ureidopropionate (R02269, EC 3.5.2.2). Catalysed by dihydropyrimidinase: ygeZ (ECRM13514_3728).
3) 3-Ureidopropionate <=> beta-Alanine. Reaction R00905. No gene is listed for this step.
4) New starting compound: Thymine <=> (R)-5,6-Dihydrothymine. (R)-5,6-Dihydrothymine + NAD+ <=> Thymine + NADH + H+ (R11026, EC 1.3.1.1). Catalysed by dihydropyrimidine dehydrogenase (NAD+) subunit PreT: ECRM13514_2908; dihydropyrimidine dehydrogenase (NAD+) subunit PreA: yeiA.
5) (R)-5,6-Dihydrothymine <=> (R)-3-Ureidoisobutyrate. (R)-5,6-Dihydrothymine + H2O <=> (R)-3-Ureidoisobutyrate (R03055, EC 3.5.2.2). Catalysed by dihydropyrimidinase: ygeZ.
6) (R)-3-Ureidoisobutyrate <=> (R)-3-Amino-2-methylpropanoate. Reaction R04666. No gene is listed for this step.

## PreQ1 biosynthesis, GTP => 7-Aminomethyl-7-deazaguanine (module M00988, partly present)
1) GTP <=> Formamidopyrimidine nucleoside triphosphate. Reaction R00428. No gene is listed for this step.
2) Formamidopyrimidine nucleoside triphosphate <=> 2,5-Diaminopyrimidine nucleoside triphosphate. Reaction R05046. No gene is listed for this step.
3) 2,5-Diaminopyrimidine nucleoside triphosphate <=> 2,5-Diamino-6-(5'-triphosphoryl-3',4'-trihydroxy-2'-oxopentyl)-amino-4-oxopyrimidine. Reaction R05048. No gene is listed for this step.
4) 2,5-Diamino-6-(5'-triphosphoryl-3',4'-trihydroxy-2'-oxopentyl)-amino-4-oxopyrimidine <=> 7,8-Dihydroneopterin 3'-triphosphate. Reaction R04639. No gene is listed for this step.
5) 7,8-Dihydroneopterin 3'-triphosphate <=> 6-Carboxy-5,6,7,8-tetrahydropterin. 7,8-Dihydroneopterin 3'-triphosphate + H2O <=> 6-Carboxy-5,6,7,8-tetrahydropterin + Acetaldehyde + Triphosphate (R09959, EC 4.1.2.50). Catalysed by 6-pyruvoyltetrahydropterin/6-carboxytetrahydropterin synthase: ygcM (ECRM13514_3621).
6) 6-Carboxy-5,6,7,8-tetrahydropterin <=> 7-Carboxy-7-carbaguanine. 6-Carboxy-5,6,7,8-tetrahydropterin <=> 7-Carboxy-7-carbaguanine + Ammonia (R10002, EC 4.3.99.3). Catalysed by 7-carboxy-7-deazaguanine synthase: ygcF (ECRM13514_3633).
7) 7-Carboxy-7-carbaguanine <=> 7-Cyano-7-carbaguanine. 2 ATP + Ammonia + 7-Carboxy-7-carbaguanine <=> 2 AMP + 2 Diphosphate + 7-Cyano-7-carbaguanine (R09978, EC 6.3.4.20). Catalysed by 7-cyano-7-deazaguanine synthase: ybaX (ECRM13514_0399).
8) 7-Cyano-7-carbaguanine <=> 7-Aminomethyl-7-carbaguanine. 7-Aminomethyl-7-carbaguanine + 2 NADP+ <=> 7-Cyano-7-carbaguanine + 2 NADPH + 2 H+ (R07605, EC 1.7.1.13). Catalysed by 7-cyano-7-deazaguanine reductase: queF (ECRM13514_3656).

## C1-unit interconversion, prokaryotes (module M00140, partly present)
1) Tetrahydrofolate <=> 5,10-Methylenetetrahydrofolate. 5,10-Methylenetetrahydrofolate + Glycine + H2O <=> Tetrahydrofolate + L-Serine (R00945, EC 2.1.2.1). Catalysed by glycine hydroxymethyltransferase: glyA (ECRM13514_3377).
2) 5,10-Methylenetetrahydrofolate <=> 5,10-Methenyltetrahydrofolate. 5,10-Methylenetetrahydrofolate + NADP+ <=> 5,10-Methenyltetrahydrofolate + NADPH (R01220, EC 1.5.1.5). Catalysed by methylenetetrahydrofolate dehydrogenase (NADP+) / methenyltetrahydrofolate cyclohydrolase: folD (ECRM13514_0308).
3) 5,10-Methenyltetrahydrofolate <=> 10-Formyltetrahydrofolate. 5,10-Methenyltetrahydrofolate + H2O <=> 10-Formyltetrahydrofolate + H+ (R01655, EC 3.5.4.9). Catalysed by methylenetetrahydrofolate dehydrogenase (NADP+) / methenyltetrahydrofolate cyclohydrolase: folD.
4) 10-Formyltetrahydrofolate <=> Tetrahydrofolate. Reaction R00943. No gene is listed for this step.

## Isoleucine biosynthesis, pyruvate => 2-oxobutanoate (module M00535, partly present)
1) Pyruvate <=> (R)-2-Methylmalate. Reaction R07399. No gene is listed for this step.
2) (R)-2-Methylmalate <=> 2-Methylmaleate. (R)-2-Methylmalate <=> 2-Methylmaleate + H2O (R03896, EC 4.2.1.35). Catalysed by 3-isopropylmalate/(R)-2-methylmalate dehydratase large subunit: leuC; 3-isopropylmalate/(R)-2-methylmalate dehydratase small subunit: leuD.
3) 2-Methylmaleate <=> D-erythro-3-Methylmalate. 2-Methylmaleate + H2O <=> D-erythro-3-Methylmalate (R03898, EC 4.2.1.35). Catalysed by 3-isopropylmalate/(R)-2-methylmalate dehydratase large subunit: leuC; 3-isopropylmalate/(R)-2-methylmalate dehydratase small subunit: leuD.
4) D-erythro-3-Methylmalate <=> 2-Oxobutanoate. 2-Oxobutanoate + CO2 + NADH + H+ <=> D-erythro-3-Methylmalate + NAD+ (R00994, EC 1.1.1.85). Catalysed by 3-isopropylmalate dehydrogenase: leuB.

## Cysteine biosynthesis, methionine => cysteine (module M00609, partly present)
1) L-Methionine <=> S-Adenosyl-L-methionine. Orthophosphate + Diphosphate + S-Adenosyl-L-methionine <=> ATP + L-Methionine + H2O (R00177, EC 2.5.1.6). Catalysed by S-adenosylmethionine synthetase: metK (ECRM13514_3826).
2) S-Adenosyl-L-methionine <=> S-Adenosyl-L-homocysteine. Reaction R10404. No gene is listed for this step.
3) S-Adenosyl-L-homocysteine <=> S-Ribosyl-L-homocysteine. S-Adenosyl-L-homocysteine + H2O <=> S-Ribosyl-L-homocysteine + Adenine (R00194, EC 3.2.2.9). Catalysed by adenosylhomocysteine nucleosidase: pfs (ECRM13514_0166).
4) S-Ribosyl-L-homocysteine <=> L-Homocysteine. S-Ribosyl-L-homocysteine <=> (S)-4,5-Dihydroxypentane-2,3-dione + L-Homocysteine (R01291, EC 4.4.1.21). Catalysed by S-ribosylhomocysteine lyase: luxS (ECRM13514_3531).
5) L-Homocysteine <=> L-Cystathionine. Reaction R10305. No gene is listed for this step.
6) L-Cystathionine <=> L-Cysteine. Reaction R01001. No gene is listed for this step.

## GDP-DDmanHep biosynthesis, sedoheptulose-7P => GDP-DDmanHep (module M01028, partly present)
1) Sedoheptulose 7-phosphate <=> D-glycero-alpha-D-manno-Heptose 7-phosphate (R09769, EC 5.3.1.28). Catalysed by D-sedoheptulose 7-phosphate isomerase: gmhA.
2) D-glycero-alpha-D-manno-Heptose 7-phosphate <=> D-glycero-alpha-D-manno-Heptose 1,7-bisphosphate. Reaction R09770. No gene is listed for this step.
3) D-glycero-alpha-D-manno-Heptose 1,7-bisphosphate <=> D-glycero-alpha-D-manno-Heptose 1-phosphate. D-glycero-alpha-D-manno-Heptose 1,7-bisphosphate + H2O <=> D-glycero-alpha-D-manno-Heptose 1-phosphate + Orthophosphate (R09771, EC 3.1.3.83). Catalysed by D-glycero-D-manno-heptose 1,7-bisphosphate phosphatase: yaeD.
4) D-glycero-alpha-D-manno-Heptose 1-phosphate <=> GDP-D-glycero-alpha-D-manno-heptose. Reaction R09772. No gene is listed for this step.

## Further reactions
* 3-Hydroxypropionyl-CoA <=> Propenoyl-CoA. 3-Hydroxypropionyl-CoA <=> Propenoyl-CoA + H2O (R03045, EC 4.2.1.17). Catalysed by enoyl-CoA hydratase: paaA; 3-hydroxyacyl-CoA dehydrogenase / enoyl-CoA hydratase / 3-hydroxybutyryl-CoA epimerase: fadJ; 3-hydroxyacyl-CoA dehydrogenase / enoyl-CoA hydratase / 3-hydroxybutyryl-CoA epimerase / enoyl-CoA isomerase: fadB.
* Propenoyl-CoA <=> Propanoyl-CoA. Propanoyl-CoA + NADP+ <=> Propenoyl-CoA + NADPH + H+ (R00919, EC 1.3.1.-). Catalysed by acrylyl-CoA reductase (NADPH): yhdH (ECRM13514_4205).
* (R)-Methylmalonyl-CoA <=> Succinyl-CoA (R00833, EC 5.4.99.2). Catalysed by methylmalonyl-CoA mutase: sbm (ECRM13514_3777).
* 2-Hydroxymuconate <=> gamma-Oxalocrotonate (R03966, EC 5.3.2.6). Catalysed by 4-oxalocrotonate tautomerase: ydcE (ECRM13514_1941).
* 2-Hydroxy-5-methyl-cis,cis-muconate <=> 2-Oxo-5-methyl-cis-muconate (R05389, EC 5.3.2.6). Catalysed by 4-oxalocrotonate tautomerase: ydcE.
* 3-Oxo-OPC8-CoA <=> OPC6-CoA. OPC6-CoA + Acetyl-CoA <=> CoA + 3-Oxo-OPC8-CoA (R07891, EC 2.3.1.16). Catalysed by acetyl-CoA acyltransferase: fadI, fadA.
* 3-Oxo-OPC6-CoA <=> OPC4-CoA. OPC4-CoA + Acetyl-CoA <=> CoA + 3-Oxo-OPC6-CoA (R07895, EC 2.3.1.16). Catalysed by acetyl-CoA acyltransferase: fadI, fadA.
* 3-Oxo-OPC4-CoA <=> (+)-7-Isojasmonic acid CoA. (+)-7-Isojasmonic acid CoA + Acetyl-CoA <=> CoA + 3-Oxo-OPC4-CoA (R07899, EC 2.3.1.16). Catalysed by acetyl-CoA acyltransferase: fadI, fadA.
* 5'-Methylthioadenosine <=> 5-Methylthio-D-ribose. 5'-Methylthioadenosine + H2O <=> Adenine + 5-Methylthio-D-ribose (R01401, EC 3.2.2.9). Catalysed by adenosylhomocysteine nucleosidase: pfs.
* 5'-Methylthioadenosine <=> S-Methyl-5-thio-D-ribose 1-phosphate. 5'-Methylthioadenosine + Orthophosphate <=> Adenine + S-Methyl-5-thio-D-ribose 1-phosphate (R01402, EC 2.4.2.28). Catalysed by purine-nucleoside/S-methyl-5'-thioadenosine phosphorylase / adenosine deaminase: ECRM13514_3421.
* 4-Methylthio-2-oxobutanoic acid <=> L-Methionine. 4-Methylthio-2-oxobutanoic acid + L-Glutamate <=> L-Methionine + 2-Oxoglutarate (R07396, EC 2.6.1.57). Catalysed by aromatic-amino-acid transaminase: tyrB.
* trans-Anhydromevalonate 5-phosphate <=> Isopentenyl phosphate. trans-Anhydromevalonate 5-phosphate <=> Isopentenyl phosphate + CO2 (R12895, EC 4.1.1.126). Catalysed by flavin prenyltransferase: ubiX, ECRM13514_3590.
* L-Lysine <=> D-Lysine (R00460, EC 5.1.1.10). Catalysed by amino-acid racemase: ygeA (ECRM13514_3705).
* 2-Oxoadipate <=> (R)-2-Hydroxyglutarate. 2-Oxoadipate + Oxygen <=> (R)-2-Hydroxyglutarate + CO2 (R13011, EC 1.13.11.93). Catalysed by 2-oxoadipate dioxygenase/decarboxylase: ECRM13514_1973.
* (R)-2-Hydroxyglutarate <=> 2-Oxoglutarate (R13036, EC 1.1.-.-). Catalysed by (R)-2-hydroxyglutarate dehydrogenase: ydiJ (ECRM13514_2182).
* Hydroxypyruvate <=> D-Glycerate. D-Glycerate + NAD+ <=> Hydroxypyruvate + NADH + H+ (R01388, EC 1.1.1.81). Catalysed by glyoxylate/hydroxypyruvate/2-ketogluconate reductase: yiaE (ECRM13514_4551); glyoxylate/hydroxypyruvate reductase: ycdW (ECRM13514_1318).
* D-Glycerate <=> 2-Phospho-D-glycerate. D-Glycerate + ATP <=> 2-Phospho-D-glycerate + ADP (R08572, EC 2.7.1.165). Catalysed by glycerate 2-kinase: ybbZ (ECRM13514_0323), yhaD (ECRM13514_4084).
* 2-Phosphoglycolate <=> Glycolate. 2-Phosphoglycolate + H2O <=> Glycolate + Orthophosphate (R01334, EC 3.1.3.18). Catalysed by phosphoglycolate phosphatase: ECRM13514_4329.
* Glycolate + Oxygen <=> Glyoxylate + Hydrogen peroxide (R00475, EC 1.1.3.15). Catalysed by glycolate dehydrogenase FAD-linked subunit: glcD (ECRM13514_3875); glycolate dehydrogenase FAD-binding subunit: glcE (ECRM13514_3874); glycolate dehydrogenase iron-sulfur subunit: glcF (ECRM13514_3873).
* Hydroxypyruvate <=> D-Glycerate. D-Glycerate + NADP+ <=> Hydroxypyruvate + NADPH + H+ (R01392, EC 1.1.1.79, 1.1.1.81). Catalysed by glyoxylate/hydroxypyruvate/2-ketogluconate reductase: yiaE; glyoxylate/hydroxypyruvate reductase: ycdW.
* Uridine <=> alpha-D-Ribose 1-phosphate. Uridine + Orthophosphate <=> Uracil + alpha-D-Ribose 1-phosphate (R01876, EC 2.4.2.2, 2.4.2.3). Catalysed by uridine phosphorylase: udp (ECRM13514_4904); purine/pyrimidine-nucleoside phosphorylase: yaiE.
* D-Ribulose 1-phosphate <=> Glycerone phosphate. D-Ribulose 1-phosphate <=> Glycerone phosphate + Glycolaldehyde (R12696, EC 4.1.2.17). Catalysed by L-fuculose-phosphate aldolase: fucA (ECRM13514_3663).
* beta-D-Glucuronoside <=> D-Glucuronate. H2O + beta-D-Glucuronoside <=> D-Glucuronate + Alcohol (R01478, EC 3.2.1.31). Catalysed by beta-glucuronidase: uidA (ECRM13514_2109).
* Xylitol <=> D-Xylulose. Xylitol + NAD+ <=> D-Xylulose + NADH + H+ (R01896, EC 1.1.1.14). Catalysed by L-iditol 2-dehydrogenase: ydjJ (ECRM13514_2274).
* D-Xylulose <=> D-Xylulose 5-phosphate. ATP + D-Xylulose <=> ADP + D-Xylulose 5-phosphate (R01639, EC 2.7.1.17). Catalysed by xylulokinase: xylB (ECRM13514_4562).
* (GlcA)2 (GlcNAc)1 (S)1 <=> (GlcA)1 (GlcNAc)1 (S)1. G13040 + H2O <=> G09660 + D-Glucuronate (R07818, EC 3.2.1.31). Catalysed by beta-glucuronidase: uidA.
* 3,4-Dihydroxy-L-phenylalanine <=> 4,5-seco-Dopa. 3,4-Dihydroxy-L-phenylalanine + Oxygen <=> 4,5-seco-Dopa (R08836, EC 1.13.11.-). Catalysed by 4,5-DOPA dioxygenase extradiol: ygiD (ECRM13514_3939).
* Coproporphyrin III <=> Fe-coproporphyrin III. Fe-coproporphyrin III + 2 H+ <=> Coproporphyrin III + Fe2+ (R11329, EC 4.99.1.9). Catalysed by protoporphyrin/coproporphyrin ferrochelatase: hemH.
* L-Leucine <=> 4-Methyl-2-oxopentanoate. L-Leucine + 2-Oxoglutarate <=> 4-Methyl-2-oxopentanoate + L-Glutamate (R01090, EC 2.6.1.42). Catalysed by branched-chain amino acid aminotransferase: ilvE.
* L-Galactose <=> L-Galactono-1,4-lactone. L-Galactose + NAD+ <=> L-Galactono-1,4-lactone + NADH + H+ (R07675, EC 1.1.1.122). Catalysed by D-threo-aldose 1-dehydrogenase: ECRM13514_5689.
* Oxaloacetate <=> L-Aspartate. L-Aspartate + 2-Oxoglutarate <=> Oxaloacetate + L-Glutamate (R00355, EC 2.6.1.1). Catalysed by aspartate aminotransferase: aspC.
* Pyruvate <=> L-Alanine. L-Alanine + 2-Oxoglutarate <=> Pyruvate + L-Glutamate (R00258, EC 2.6.1.2). Catalysed by alanine-synthesizing transaminase: ECRM13514_3046.
* N-Acetyl-L-citrulline <=> L-Citrulline. N-Acetyl-L-citrulline + H2O <=> Acetate + L-Citrulline (R09107, EC 3.5.1.16). Catalysed by acetylornithine deacetylase: argE.
* Anthraniloyl-CoA <=> 2-Methylquinolin-4-ol. Anthraniloyl-CoA + 2 Malonyl-CoA <=> 2-Methylquinolin-4-ol + 3 CO2 + 3 CoA (R12049, EC 2.3.1.-). Catalysed by acyl carrier protein: acpP (ECRM13514_1386), ECRM13514_3880, ECRM13514_4434, ECRM13514_4435.
* Indoleglycerol phosphate <=> Indole. Indoleglycerol phosphate <=> Indole + D-Glyceraldehyde 3-phosphate (R02340, EC 4.2.1.20). Catalysed by tryptophan synthase alpha chain: trpA; tryptophan synthase beta chain: trpB.
* Acetate <=> Acetyl-CoA. ATP + Acetate + CoA <=> AMP + Diphosphate + Acetyl-CoA (R00235, EC 6.2.1.1). Catalysed by acetyl-CoA synthetase: acs (ECRM13514_5278).
* CO2 <=> Formate. CO2 + Hydrogen <=> Formate (R12754, EC 1.17.98.5). Catalysed by formate dehydrogenase (hydrogenase) / hydrogen-dependent carbon dioxide reductase: fdhF (ECRM13514_5289).
* 5,10-Methylenetetrahydrofolate <=> 5-Methyltetrahydrofolate. 5-Methyltetrahydrofolate + NAD+ <=> 5,10-Methylenetetrahydrofolate + NADH + H+ (R07168, EC 1.5.1.54). Catalysed by methylenetetrahydrofolate reductase (NADH): metF (ECRM13514_5059).
* Thiamin monophosphate <=> Thiamine. Thiamin monophosphate + H2O <=> Thiamine + Orthophosphate (R02135, EC 3.1.3.1, 3.1.3.100). Catalysed by alkaline phosphatase: phoA; ribosome biogenesis GTPase / thiamine phosphate phosphatase: yjeQ (ECRM13514_5425).
* 5-Hydroxyisourate <=> 5-Hydroxy-2-oxo-4-ureido-2,5-dihydro-1H-imidazole-5-carboxylate. 5-Hydroxyisourate + H2O <=> 5-Hydroxy-2-oxo-4-ureido-2,5-dihydro-1H-imidazole-5-carboxylate (R06601, EC 3.5.2.17). Catalysed by 5-hydroxyisourate hydrolase: ECRM13514_2525.
* (S)-Allantoin <=> Allantoate. (S)-Allantoin + H2O <=> Allantoate (R02425, EC 3.5.2.5). Catalysed by allantoinase: ECRM13514_0325.
* L-Threonine <=> 2-Oxobutanoate. L-Threonine <=> 2-Oxobutanoate + Ammonia (R00996, EC 4.3.1.19). Catalysed by threonine dehydratase: tdcB (ECRM13514_4078), ilvA (ECRM13514_4832).
* 7,8-Dihydroneopterin 3'-triphosphate <=> 6-Pyruvoyltetrahydropterin. 7,8-Dihydroneopterin 3'-triphosphate <=> 6-Pyruvoyltetrahydropterin + Triphosphate (R04286, EC 4.2.3.12). Catalysed by 6-pyruvoyltetrahydropterin/6-carboxytetrahydropterin synthase: ygcM.
* N-Acetyl-D-mannosamine <=> N-Acetyl-D-mannosamine 6-phosphate. ATP + N-Acetyl-D-mannosamine <=> ADP + N-Acetyl-D-mannosamine 6-phosphate (R02705, EC 2.7.1.60). Catalysed by N-acylmannosamine kinase: yhcI (ECRM13514_4175).
* N-Acetyl-D-mannosamine 6-phosphate <=> N-Acetylneuraminate 9-phosphate. N-Acetylneuraminate 9-phosphate + Orthophosphate <=> N-Acetyl-D-mannosamine 6-phosphate + Phosphoenolpyruvate + H2O (R04435, EC 2.5.1.56). Catalysed by N-acetylneuraminate synthase: nnaB.
* Ammonia <=> L-Glutamine. ATP + L-Glutamate + Ammonia <=> ADP + Orthophosphate + L-Glutamine (R00253, EC 6.3.1.2). Catalysed by glutamine synthetase: glnA (ECRM13514_4943).
* (2R)-3-Sulfolactate <=> 3-Sulfopyruvate. (2R)-3-Sulfolactate + NAD+ <=> 3-Sulfopyruvate + NADH + H+ (R07136, EC 1.1.1.37). Catalysed by malate dehydrogenase: mdh.
* 4-Maleylacetoacetate <=> 4-Fumarylacetoacetate (R03181, EC 5.2.1.2). Catalysed by maleylacetoacetate isomerase: ECRM13514_5373.
* O-Phospho-L-homoserine <=> L-Threonine. O-Phospho-L-homoserine + H2O <=> L-Threonine + Orthophosphate (R01466, EC 4.2.3.1). Catalysed by threonine synthase: thrC (ECRM13514_0004).
* Palmitoyl-CoA <=> 3-Dehydrosphinganine. Palmitoyl-CoA + L-Serine <=> 3-Dehydrosphinganine + CoA + CO2 (R01281, EC 2.3.1.50). Catalysed by serine palmitoyltransferase: ECRM13514_3881.
* Reduced FMN <=> FMN. Reduced FMN + NAD+ <=> FMN + NADH + H+ (R05705, EC 1.5.1.36, 1.5.1.41). Catalysed by flavin reductase (NADH): ECRM13514_5599; NAD(P)H-flavin reductase: fre (ECRM13514_4915).
* Acetoacetate <=> (R)-3-Hydroxybutanoate. (R)-3-Hydroxybutanoate + NAD+ <=> Acetoacetate + NADH + H+ (R01361, EC 1.1.1.30). Catalysed by 3-hydroxybutyrate dehydrogenase: ECRM13514_1918.
* 1-Dephospho-KDO2-lipid A <=> 1-PEtN-KDO2-lipid A. Phosphatidylethanolamine + 1-Dephospho-KDO2-lipid A <=> Diacylglycerol + 1-PEtN-KDO2-lipid A (R12202, EC 2.7.8.43). Catalysed by lipid A ethanolaminephosphotransferase: ECRM13514_1217, eptA (ECRM13514_4007), yjdB (ECRM13514_5329).
* 4'-Dephosphorylated 1-PEtN-KDO-lipid A <=> H. pylori KDO-lipid A. 4'-Dephosphorylated 1-PEtN-KDO-lipid A + H2O <=> H. pylori KDO-lipid A + (R)-3-(Tetradecanoyloxy)hexadecanoic acid (R12204, EC 3.1.1.-). Catalysed by lipid A 3-O-deacylase: ECRM13514_0819.
* L-Serine <=> Pyruvate. L-Serine <=> Pyruvate + Ammonia (R00220, EC 4.3.1.17, 4.3.1.19). Catalysed by L-serine dehydratase: sdaA (ECRM13514_2318), sdaB (ECRM13514_3660), ECRM13514_4073; threonine dehydratase: tdcB, ilvA.
* 8-Amino-7-(carboxyamino)nonanoate <=> Dethiobiotin. 8-Amino-7-(carboxyamino)nonanoate + ATP <=> Dethiobiotin + ADP + Orthophosphate (R12934, EC 6.3.3.3). Catalysed by dethiobiotin synthetase: bioD, bioD_2.
* Decaprenol phosphate + UDP-N-acetyl-D-glucosamine <=> GlcNAc-pyrophosphoryldecaprenol. UDP-N-acetyl-D-glucosamine + Decaprenol phosphate <=> UMP + GlcNAc-pyrophosphoryldecaprenol (R12075, EC 2.7.8.35). Catalysed by UDP-GlcNAc:undecaprenyl-phosphate/decaprenyl-phosphate GlcNAc-1-phosphate transferase: rfe (ECRM13514_4844).
* S-Adenosyl-L-methionine <=> S-Adenosyl-L-homocysteine. S-Adenosyl-L-methionine + DNA cytosine <=> S-Adenosyl-L-homocysteine + 5-Methylcytosine in DNA (R04858, EC 2.1.1.37). Catalysed by DNA (cytosine-5)-methyltransferase 1: dcm (ECRM13514_2517), ECRM13514_4994, ECRM13514_5820.
* 1D-myo-Inositol 3-phosphate <=> myo-Inositol. 1D-myo-Inositol 3-phosphate + H2O <=> myo-Inositol + Orthophosphate (R01187, EC 3.1.3.25). Catalysed by myo-inositol-1(or 4)-monophosphatase: ECRM13514_3365.
* 6-Phospho-D-gluconate <=> 2-Dehydro-3-deoxy-6-phospho-D-gluconate. 6-Phospho-D-gluconate <=> 2-Dehydro-3-deoxy-6-phospho-D-gluconate + H2O (R02036, EC 4.2.1.12). Catalysed by phosphogluconate dehydratase: edd (ECRM13514_2359).
* (S)-Malate <=> Pyruvate + CO2. (S)-Malate + NADP+ <=> Pyruvate + CO2 + NADPH + H+ (R00216, EC 1.1.1.40). Catalysed by malate dehydrogenase (oxaloacetate-decarboxylating)(NADP+): ECRM13514_3279.
* sn-Glycerol 3-phosphate <=> 1-Acyl-sn-glycerol 3-phosphate. sn-Glycerol 3-phosphate + Acyl-CoA <=> 1-Acyl-sn-glycerol 3-phosphate + CoA (R00851, EC 2.3.1.15). Catalysed by glycerol-3-phosphate O-acyltransferase: plsB (ECRM13514_5176).
* 1-Acyl-sn-glycerol 3-phosphate <=> Phosphatidate. Phosphatidate + CoA <=> 1-Acyl-sn-glycerol 3-phosphate + Acyl-CoA (R02241, EC 2.3.1.51). Catalysed by 1-acyl-sn-glycerol-3-phosphate acyltransferase: plsC (ECRM13514_3919).
* (S)-1-Pyrroline-5-carboxylate <=> L-Proline. L-Proline + NAD+ <=> (S)-1-Pyrroline-5-carboxylate + NADH + H+ (R01248, EC 1.5.1.2). Catalysed by pyrroline-5-carboxylate reductase: proC.
* 1,6-Anhydro-N-acetyl-beta-muramate <=> N-Acetylmuramic acid 6-phosphate. ATP + 1,6-Anhydro-N-acetyl-beta-muramate + H2O <=> ADP + N-Acetylmuramic acid 6-phosphate (R12755, EC 2.7.1.170). Catalysed by anhydro-N-acetylmuramic acid kinase: anmK (ECRM13514_2133).
* Prephenate <=> L-Arogenate. Oxaloacetate + L-Arogenate <=> L-Aspartate + Prephenate (R01731, EC 2.6.1.57). Catalysed by aromatic-amino-acid transaminase: tyrB.
* alpha-D-Glucose 6-phosphate <=> D-Glucose 1-phosphate. D-Glucose 1-phosphate <=> alpha-D-Glucose 6-phosphate (R00959, EC 5.4.2.2). Catalysed by phosphoglucomutase: pgm.
* Pectin <=> Pectate. Pectin + n H2O <=> n Methanol + Pectate (R02362, EC 3.1.1.11). Catalysed by pectinesterase: ybhC (ECRM13514_0800).
* L-Ornithine <=> D-Ornithine (R00672, EC 5.1.1.10). Catalysed by amino-acid racemase: ygeA.
* L-Arogenate <=> L-Phenylalanine. L-Arogenate <=> L-Phenylalanine + H2O + CO2 (R00691, EC 4.2.1.51). Catalysed by chorismate mutase / prephenate dehydratase: pheA.
* N-Acetyl-D-glucosamine <=> N-Acetyl-D-glucosamine 6-phosphate. ATP + N-Acetyl-D-glucosamine <=> ADP + N-Acetyl-D-glucosamine 6-phosphate (R01201, EC 2.7.1.59). Catalysed by N-acetylglucosamine kinase: ycfX (ECRM13514_1412).
* L-Ornithine <=> Putrescine. L-Ornithine <=> Putrescine + CO2 (R00670, EC 4.1.1.17). Catalysed by ornithine decarboxylase: speC (ECRM13514_3852).
* Hexadecanoic acid <=> Palmitoyl-CoA. ATP + Hexadecanoic acid + CoA <=> AMP + Palmitoyl-CoA + Diphosphate (R01280, EC 6.2.1.3). Catalysed by long-chain-fatty-acid---CoA ligase: fadD (ECRM13514_2308).
* Ubiquinone + NADH + H+ => Ubiquinol + NAD+. Ubiquinone + NADH + H+ + 4 H+ <=> Ubiquinol + NAD+ + 4 H+ (R11945, EC 7.1.1.2). Catalysed by NADH-quinone oxidoreductase subunit A: nuoA (ECRM13514_3042); NADH-quinone oxidoreductase subunit B: nuoB (ECRM13514_3041); NADH-quinone oxidoreductase subunit E: nuoE (ECRM13514_3039); NADH-quinone oxidoreductase subunit F: nuoF (ECRM13514_3038); NADH-quinone oxidoreductase subunit G: nuoG (ECRM13514_3037); NADH-quinone oxidoreductase subunit H: nuoH (ECRM13514_3036); NADH-quinone oxidoreductase subunit I: nuoI (ECRM13514_3035); NADH-quinone oxidoreductase subunit J: nuoJ (ECRM13514_3034); NADH-quinone oxidoreductase subunit K: nuoK (ECRM13514_3033); NADH-quinone oxidoreductase subunit L: nuoL (ECRM13514_3032); NADH-quinone oxidoreductase subunit M: nuoM (ECRM13514_3031); NADH-quinone oxidoreductase subunit N: nuoN (ECRM13514_3030); NADH-quinone oxidoreductase subunit C/D: nuoC (ECRM13514_3040).
* D-Ribose 5-phosphate <=> 5-Phospho-alpha-D-ribose 1-diphosphate. ATP + D-Ribose 5-phosphate <=> AMP + 5-Phospho-alpha-D-ribose 1-diphosphate (R01049, EC 2.7.6.1). Catalysed by ribose-phosphate pyrophosphokinase: prsA (ECRM13514_1574).
* 2-Oxoadipate <=> Glutaryl-CoA. 2-Oxoadipate + CoA + NAD+ <=> Glutaryl-CoA + CO2 + NADH + H+ (R01933, EC 1.2.1.-). Catalysed by dihydrolipoyl dehydrogenase: lpdA; 2-oxoglutarate dehydrogenase E2 component (dihydrolipoamide succinyltransferase): sucB.
* Malonyl-[acyl-carrier protein] + Hexadecanoyl-[acp] <=> 3-Oxostearoyl-[acp]. Hexadecanoyl-[acp] + Malonyl-[acyl-carrier protein] <=> 3-Oxostearoyl-[acp] + Acyl-carrier protein + CO2 (R07762, EC 2.3.1.179, 2.3.1.41). Catalysed by 3-oxoacyl-[acyl-carrier-protein] synthase I: fabB, ECRM13514_4444; 3-oxoacyl-[acyl-carrier-protein] synthase II: fabF, fabB_2.
